One subsystem of Gut microbiome atlas model msp_0075, a genome-scale metabolic model of Lachnospiraceae bacterium GAM79 / [Clostridium] sp. CAG:91 & sp. 2789STDY5834873 (metagenomic species pangenome msp_0075): 10 reactions.
The model file names no subsystems; reactions are grouped by the subsystem or pathway that their identifiers have in BiGG, VMH, KEGG or MetaCyc, so a group may be only a fragment of its pathway.

reaction | equation | compartment | EC | gene rule | PMID
Pyridoxamine:oxygen oxidoreductase (deaminating) | H2O + O2 + PM → NH3 + H2O2 + Pyridoxal | cytosol | 1.4.3.5 | - | -
ATP:pyridoxal 5'-phosphotransferase | ATP + Pyridoxal → ADP + Pyridoxal phosphate | cytosol | 2.7.1.35 | - | -
Pyridoxine:oxygen oxidoreductase (deaminating) | O2 + Pyridoxol → H2O2 + Pyridoxal | cytosol | 1.1.3.12, 1.4.3.5 | - | -
ATP:pyridoxal 5'-phosphotransferase | ATP + Pyridoxol → ADP + Pyridoxine phosphate | cytosol | 2.7.1.35 | - | -
Pyridoxine 5-phosphate:oxygen oxidoreductase (deaminating) | O2 + Pyridoxine phosphate → Pyridoxal phosphate + H2O2 | cytosol | 1.4.3.5 | - | -
ATP:pyridoxal 5'-phosphotransferase | ATP + PM → ADP + Pyridoxamine phosphate | cytosol | 2.7.1.35 | - | -
Pyridoxamine-5'-phosphate:oxygen oxidoreductase (deaminating) | H2O + O2 + Pyridoxamine phosphate → NH3 + Pyridoxal phosphate + H2O2 | cytosol | 1.4.3.5 | - | -
O-Phospho-4-hydroxy-L-threonine:2-oxoglutarate aminotransferase | 2-Oxoglutarate + 4-(Phosphonooxy)-threonine ⇌ L-Glutamate + 2-Oxo-3-hydroxy-4-phosphobutanoate | cytosol | 2.6.1.52 | - | -
O-Phospho-4-hydroxy-L-threonine phospho-lyase (adding water) | H2O + 4-(Phosphonooxy)-threonine → Phosphate + H+ + 4-Hydroxy-L-threonine | cytosol | 4.2.3.1 | - | -
pyridoxine 5'-phosphate synthase | 1-deoxy-D-xylulose5-phosphate + 3-Amino-2-oxopropyl phosphate → 2 H2O + Phosphate + 2 H+ + Pyridoxine phosphate | cytosol | 2.6.99.2 | - | -

Subsystem: Vitamin B6 metabolism